One subsystem of 1650661.0 (lanl/friendlyNets), a genome-scale metabolic model of Clostridium phoceensis: 8 reactions and 6 genes.
The model file names no subsystems; reactions are grouped by the subsystem or pathway that their identifiers have in BiGG, VMH, KEGG or MetaCyc, so a group may be only a fragment of its pathway.

1. ATP:4-amino-5-hydroxymethyl-2-methylpyrimidine 5-phosphotransferase, EC 2.7.1.49
   Toxopyrimidine + ATP → 4-Amino-5-phosphomethyl-2-methylpyrimidine + ADP + H+  (cytosol)
   Genes: WP_050623794.1

2. ATP:4-amino-2-methyl-5-phosphomethylpyrimidine phosphotransferase, EC 2.7.4.7
   ATP + H+ + 4-Amino-5-phosphomethyl-2-methylpyrimidine → ADP + 4-Amino-2-methyl-5-diphosphomethylpyrimidine  (cytosol)
   Genes: WP_050623794.1

3. 2-methyl-4-amino-5-hydroxymethylpyrimidine-diphosphate:4-methyl-5-(2-phosphoethyl)-thiazole 2-methyl-4-aminopyridine-5-methenyltransferase, EC 2.5.1.3
   4-Methyl-5--2-phosphoethyl-thiazole + 4-Amino-2-methyl-5-diphosphomethylpyrimidine → Thiamine phosphate + PPi  (cytosol)
   Genes: WP_050623792.1

4. thiamine-phosphate diphosphorylase, EC 2.5.1.3
   2-(2-Carboxy-4-methylthiazol-5-yl)ethyl phosphate + 2 H+ + 4-Amino-2-methyl-5-diphosphomethylpyrimidine → CO2 + PPi + Thiamine phosphate  (cytosol)
   Genes: WP_050623792.1

5. thiC (gene name), EC 4.1.99.17
   S-Adenosyl-L-methionine + AIR ⇌ CO + 5'-Deoxyadenosine + Formate + L-Methionine + H+ + 4-Amino-5-phosphomethyl-2-methylpyrimidine  (cytosol)
   Genes: WP_050623795.1

6. ATP:thiamine diphosphotransferase, EC 2.7.6.2
   Thiamin + ATP → TPP + AMP + H+  (cytosol)
   Genes: WP_242850264.1

7. 1-Deoxy-D-xylulose-5-phosphate pyruvate-lyase (carboxylating), EC 2.2.1.7
   Pyruvate + H+ + Glyceraldehyde3-phosphate → CO2 + 1-deoxy-D-xylulose5-phosphate  (cytosol)
   Genes: WP_050625481.1

8. ATP:4-methyl-5-(2-hydroxyethyl)-thiazole 2-phosphotransferase, EC 2.7.1.50
   4-Methyl-5--2-hydroxyethyl-thiazole + ATP → ADP + H+ + 4-Methyl-5--2-phosphoethyl-thiazole  (cytosol)
   Genes: WP_050623791.1

Subsystem: Thiamine metabolism